A KEGG organism pathway
Organism: Wolbachia endosymbiont of Wiebesia pumilae (Prokaryotes > Bacteria > Alphaproteobacteria > Wolbachia)
Genes are placed on KEGG's reference pathway by orthology. The organism may not use every step.
Only part of this genome's gene assignments is listed here. (part 1 of 3)

## Reaction sequence 1
1) Acetyl-[acyl-carrier protein] + Malonyl-[acyl-carrier protein] <=> Acetoacetyl-[acp]. Acetyl-[acyl-carrier protein] + Malonyl-[acyl-carrier protein] <=> Acetoacetyl-[acp] + CO2 + Acyl-carrier protein (R04355, EC 2.3.1.179). Catalysed by 3-oxoacyl-[acyl-carrier-protein] synthase II: fabF (HUB92_03470).
2) Acetoacetyl-[acp] <=> (3R)-3-Hydroxybutanoyl-[acyl-carrier protein]. (3R)-3-Hydroxybutanoyl-[acyl-carrier protein] + NADP+ <=> Acetoacetyl-[acp] + NADPH + H+ (R04533, EC 1.1.1.100). Catalysed by 3-oxoacyl-[acyl-carrier protein] reductase: fabG (HUB92_01675).
3) (3R)-3-Hydroxybutanoyl-[acyl-carrier protein] <=> But-2-enoyl-[acyl-carrier protein]. (3R)-3-Hydroxybutanoyl-[acyl-carrier protein] <=> But-2-enoyl-[acyl-carrier protein] + H2O (R04428, EC 4.2.1.59). Catalysed by 3-hydroxyacyl-[acyl-carrier-protein] dehydratase: fabZ (HUB92_04340).
4) But-2-enoyl-[acyl-carrier protein] <=> Butyryl-[acp]. Butyryl-[acp] + NAD+ <=> But-2-enoyl-[acyl-carrier protein] + NADH + H+ (R04429, EC 1.3.1.9). Catalysed by enoyl-[acyl-carrier protein] reductase I: HUB92_06115; enoyl-[acyl-carrier protein] reductase II: HUB92_03580. Alternatively: Butyryl-[acp] + NADP+ <=> But-2-enoyl-[acyl-carrier protein] + NADPH + H+ (R04430, EC 1.3.1.10). Catalysed by enoyl-[acyl-carrier protein] reductase I: HUB92_06115.
5) Butyryl-[acp] + Malonyl-[acyl-carrier protein] <=> 3-Oxohexanoyl-[acp]. Butyryl-[acp] + Malonyl-[acyl-carrier protein] <=> 3-Oxohexanoyl-[acp] + CO2 + Acyl-carrier protein (R04952, EC 2.3.1.179). Catalysed by 3-oxoacyl-[acyl-carrier-protein] synthase II: fabF.
6) 3-Oxohexanoyl-[acp] <=> (3R)-3-Hydroxyhexanoyl-[acyl-carrier protein]. (3R)-3-Hydroxyhexanoyl-[acyl-carrier protein] + NADP+ <=> 3-Oxohexanoyl-[acp] + NADPH + H+ (R04953, EC 1.1.1.100). Catalysed by 3-oxoacyl-[acyl-carrier protein] reductase: fabG.
7) (3R)-3-Hydroxyhexanoyl-[acyl-carrier protein] <=> trans-Hex-2-enoyl-[acp]. (3R)-3-Hydroxyhexanoyl-[acyl-carrier protein] <=> trans-Hex-2-enoyl-[acp] + H2O (R04954, EC 4.2.1.59). Catalysed by 3-hydroxyacyl-[acyl-carrier-protein] dehydratase: fabZ.
8) trans-Hex-2-enoyl-[acp] <=> Hexanoyl-[acp]. Hexanoyl-[acp] + NAD+ <=> trans-Hex-2-enoyl-[acp] + NADH + H+ (R04955, EC 1.3.1.9). Catalysed by enoyl-[acyl-carrier protein] reductase I: HUB92_06115; enoyl-[acyl-carrier protein] reductase II: HUB92_03580. Alternatively: Hexanoyl-[acp] + NADP+ <=> trans-Hex-2-enoyl-[acp] + NADPH + H+ (R04956, EC 1.3.1.10). Catalysed by enoyl-[acyl-carrier protein] reductase I: HUB92_06115.
9) Hexanoyl-[acp] + Malonyl-[acyl-carrier protein] <=> 3-Oxooctanoyl-[acp]. Hexanoyl-[acp] + Malonyl-[acyl-carrier protein] <=> 3-Oxooctanoyl-[acp] + CO2 + Acyl-carrier protein (R04957, EC 2.3.1.179). Catalysed by 3-oxoacyl-[acyl-carrier-protein] synthase II: fabF.
10) 3-Oxooctanoyl-[acp] <=> (3R)-3-Hydroxyoctanoyl-[acyl-carrier protein]. (3R)-3-Hydroxyoctanoyl-[acyl-carrier protein] + NADP+ <=> 3-Oxooctanoyl-[acp] + NADPH + H+ (R04536, EC 1.1.1.100). Catalysed by 3-oxoacyl-[acyl-carrier protein] reductase: fabG.
11) (3R)-3-Hydroxyoctanoyl-[acyl-carrier protein] <=> trans-Oct-2-enoyl-[acp]. (3R)-3-Hydroxyoctanoyl-[acyl-carrier protein] <=> trans-Oct-2-enoyl-[acp] + H2O (R04537, EC 4.2.1.59). Catalysed by 3-hydroxyacyl-[acyl-carrier-protein] dehydratase: fabZ.
12) trans-Oct-2-enoyl-[acp] <=> Octanoyl-[acp]. Octanoyl-[acp] + NAD+ <=> trans-Oct-2-enoyl-[acp] + NADH + H+ (R04958, EC 1.3.1.9). Catalysed by enoyl-[acyl-carrier protein] reductase I: HUB92_06115; enoyl-[acyl-carrier protein] reductase II: HUB92_03580. Alternatively: Octanoyl-[acp] + NADP+ <=> trans-Oct-2-enoyl-[acp] + NADPH + H+ (R04959, EC 1.3.1.10). Catalysed by enoyl-[acyl-carrier protein] reductase I: HUB92_06115.
13) Octanoyl-[acp] + Malonyl-[acyl-carrier protein] <=> 3-Oxodecanoyl-[acp]. Octanoyl-[acp] + Malonyl-[acyl-carrier protein] <=> 3-Oxodecanoyl-[acp] + CO2 + Acyl-carrier protein (R04960, EC 2.3.1.179). Catalysed by 3-oxoacyl-[acyl-carrier-protein] synthase II: fabF.
14) 3-Oxodecanoyl-[acp] <=> (3R)-3-Hydroxydecanoyl-[acyl-carrier protein]. (3R)-3-Hydroxydecanoyl-[acyl-carrier protein] + NADP+ <=> 3-Oxodecanoyl-[acp] + NADPH (R04534, EC 1.1.1.100). Catalysed by 3-oxoacyl-[acyl-carrier protein] reductase: fabG.
15) (3R)-3-Hydroxydecanoyl-[acyl-carrier protein] <=> trans-Dec-2-enoyl-[acp]. (3R)-3-Hydroxydecanoyl-[acyl-carrier protein] <=> trans-Dec-2-enoyl-[acp] + H2O (R04535, EC 4.2.1.59). Catalysed by 3-hydroxyacyl-[acyl-carrier-protein] dehydratase: fabZ.
16) trans-Dec-2-enoyl-[acp] <=> Decanoyl-[acp]. Decanoyl-[acp] + NAD+ <=> trans-Dec-2-enoyl-[acp] + NADH + H+ (R04961, EC 1.3.1.9). Catalysed by enoyl-[acyl-carrier protein] reductase I: HUB92_06115; enoyl-[acyl-carrier protein] reductase II: HUB92_03580. Alternatively: Decanoyl-[acp] + NADP+ <=> trans-Dec-2-enoyl-[acp] + NADPH + H+ (R04962, EC 1.3.1.10). Catalysed by enoyl-[acyl-carrier protein] reductase I: HUB92_06115.
17) Decanoyl-[acp] + Malonyl-[acyl-carrier protein] <=> 3-Oxododecanoyl-[acp]. Decanoyl-[acp] + Malonyl-[acyl-carrier protein] <=> 3-Oxododecanoyl-[acp] + CO2 + Acyl-carrier protein (R04963, EC 2.3.1.179). Catalysed by 3-oxoacyl-[acyl-carrier-protein] synthase II: fabF.
18) 3-Oxododecanoyl-[acp] <=> (3R)-3-Hydroxydodecanoyl-[acyl-carrier protein]. (3R)-3-Hydroxydodecanoyl-[acyl-carrier protein] + NADP+ <=> 3-Oxododecanoyl-[acp] + NADPH + H+ (R04964, EC 1.1.1.100). Catalysed by 3-oxoacyl-[acyl-carrier protein] reductase: fabG.
19) (3R)-3-Hydroxydodecanoyl-[acyl-carrier protein] <=> trans-Dodec-2-enoyl-[acp]. (3R)-3-Hydroxydodecanoyl-[acyl-carrier protein] <=> trans-Dodec-2-enoyl-[acp] + H2O (R04965, EC 4.2.1.59). Catalysed by 3-hydroxyacyl-[acyl-carrier-protein] dehydratase: fabZ.
20) trans-Dodec-2-enoyl-[acp] <=> Dodecanoyl-[acyl-carrier protein]. Dodecanoyl-[acyl-carrier protein] + NAD+ <=> trans-Dodec-2-enoyl-[acp] + NADH + H+ (R04724, EC 1.3.1.9). Catalysed by enoyl-[acyl-carrier protein] reductase I: HUB92_06115; enoyl-[acyl-carrier protein] reductase II: HUB92_03580. Alternatively: Dodecanoyl-[acyl-carrier protein] + NADP+ <=> trans-Dodec-2-enoyl-[acp] + NADPH + H+ (R04725, EC 1.3.1.10). Catalysed by enoyl-[acyl-carrier protein] reductase I: HUB92_06115.
21) Dodecanoyl-[acyl-carrier protein] + Malonyl-[acyl-carrier protein] <=> 3-Oxotetradecanoyl-[acp]. Dodecanoyl-[acyl-carrier protein] + Malonyl-[acyl-carrier protein] <=> 3-Oxotetradecanoyl-[acp] + CO2 + Acyl-carrier protein (R04726, EC 2.3.1.179). Catalysed by 3-oxoacyl-[acyl-carrier-protein] synthase II: fabF.
22) 3-Oxotetradecanoyl-[acp] <=> (3R)-3-Hydroxytetradecanoyl-[acyl-carrier protein]. (3R)-3-Hydroxytetradecanoyl-[acyl-carrier protein] + NADP+ <=> 3-Oxotetradecanoyl-[acp] + NADPH + H+ (R04566, EC 1.1.1.100). Catalysed by 3-oxoacyl-[acyl-carrier protein] reductase: fabG.
23) (3R)-3-Hydroxytetradecanoyl-[acyl-carrier protein] <=> trans-Tetradec-2-enoyl-[acp]. (3R)-3-Hydroxytetradecanoyl-[acyl-carrier protein] <=> trans-Tetradec-2-enoyl-[acp] + H2O (R04568, EC 4.2.1.59). Catalysed by 3-hydroxyacyl-[acyl-carrier-protein] dehydratase: fabZ.
24) trans-Tetradec-2-enoyl-[acp] <=> Tetradecanoyl-[acp]. Tetradecanoyl-[acp] + NAD+ <=> trans-Tetradec-2-enoyl-[acp] + NADH + H+ (R04966, EC 1.3.1.9). Catalysed by enoyl-[acyl-carrier protein] reductase I: HUB92_06115; enoyl-[acyl-carrier protein] reductase II: HUB92_03580. Alternatively: Tetradecanoyl-[acp] + NADP+ <=> trans-Tetradec-2-enoyl-[acp] + NADPH + H+ (R04967, EC 1.3.1.10). Catalysed by enoyl-[acyl-carrier protein] reductase I: HUB92_06115.
25) Tetradecanoyl-[acp] + Malonyl-[acyl-carrier protein] <=> 3-Oxohexadecanoyl-[acp]. Tetradecanoyl-[acp] + Malonyl-[acyl-carrier protein] <=> 3-Oxohexadecanoyl-[acp] + CO2 + Acyl-carrier protein (R04968, EC 2.3.1.179). Catalysed by 3-oxoacyl-[acyl-carrier-protein] synthase II: fabF.
26) 3-Oxohexadecanoyl-[acp] <=> (3R)-3-Hydroxypalmitoyl-[acyl-carrier protein]. (3R)-3-Hydroxypalmitoyl-[acyl-carrier protein] + NADP+ <=> 3-Oxohexadecanoyl-[acp] + NADPH + H+ (R04543, EC 1.1.1.100). Catalysed by 3-oxoacyl-[acyl-carrier protein] reductase: fabG.
27) (3R)-3-Hydroxypalmitoyl-[acyl-carrier protein] <=> trans-Hexadec-2-enoyl-[acp]. (3R)-3-Hydroxypalmitoyl-[acyl-carrier protein] <=> trans-Hexadec-2-enoyl-[acp] + H2O (R04544, EC 4.2.1.59). Catalysed by 3-hydroxyacyl-[acyl-carrier-protein] dehydratase: fabZ.
28) trans-Hexadec-2-enoyl-[acp] <=> Hexadecanoyl-[acp]. Hexadecanoyl-[acp] + NAD+ <=> trans-Hexadec-2-enoyl-[acp] + NADH + H+ (R04969, EC 1.3.1.9). Catalysed by enoyl-[acyl-carrier protein] reductase I: HUB92_06115; enoyl-[acyl-carrier protein] reductase II: HUB92_03580. Alternatively: Hexadecanoyl-[acp] + NADP+ <=> trans-Hexadec-2-enoyl-[acp] + NADPH + H+ (R04970, EC 1.3.1.10). Catalysed by enoyl-[acyl-carrier protein] reductase I: HUB92_06115.

## Reaction sequence 2
1) Acetyl-CoA + Oxaloacetate <=> Citrate. Citrate + CoA <=> Acetyl-CoA + H2O + Oxaloacetate (R00351, EC 2.3.3.1). Catalysed by citrate synthase: HUB92_04670.
2) Citrate <=> Isocitrate. Citrate <=> cis-Aconitate + H2O (R01325, EC 4.2.1.3). Catalysed by aconitate hydratase A / 2-methylisocitrate dehydratase: acnA (HUB92_05995). Then: Isocitrate <=> cis-Aconitate + H2O (R01900, EC 4.2.1.3). Catalysed by aconitate hydratase A / 2-methylisocitrate dehydratase: acnA. Alternatively: Citrate <=> Isocitrate (R01324, EC 4.2.1.3). Catalysed by aconitate hydratase A / 2-methylisocitrate dehydratase: acnA.
3) Isocitrate <=> 2-Oxoglutarate. Isocitrate + NADP+ <=> Oxalosuccinate + NADPH + H+ (R01899, EC 1.1.1.42). Catalysed by isocitrate dehydrogenase: icd (HUB92_05470). Then: Oxalosuccinate <=> 2-Oxoglutarate + CO2 (R00268, EC 1.1.1.42). Catalysed by isocitrate dehydrogenase: icd. Alternatively: Isocitrate + NADP+ <=> 2-Oxoglutarate + CO2 + NADPH + H+ (R00267, EC 1.1.1.42). Catalysed by isocitrate dehydrogenase: icd.
4) 2-Oxoglutarate + Enzyme N6-(lipoyl)lysine => [Dihydrolipoyllysine-residue succinyltransferase] S-succinyldihydrolipoyllysine. 2-Oxoglutarate + Thiamin diphosphate <=> 3-Carboxy-1-hydroxypropyl-ThPP + CO2 (R00621, EC 1.2.4.2). Catalysed by 2-oxoglutarate dehydrogenase E1 component: HUB92_02870. Then: 3-Carboxy-1-hydroxypropyl-ThPP + Enzyme N6-(lipoyl)lysine <=> [Dihydrolipoyllysine-residue succinyltransferase] S-succinyldihydrolipoyllysine + Thiamin diphosphate (R03316, EC 1.2.4.2). Catalysed by 2-oxoglutarate dehydrogenase E1 component: HUB92_02870. Alternatively: 2-Oxoglutarate + Enzyme N6-(lipoyl)lysine <=> [Dihydrolipoyllysine-residue succinyltransferase] S-succinyldihydrolipoyllysine + CO2 (R01700, EC 1.2.4.2). Catalysed by 2-oxoglutarate dehydrogenase E1 component: HUB92_02870.
5) [Dihydrolipoyllysine-residue succinyltransferase] S-succinyldihydrolipoyllysine => Succinyl-CoA + Enzyme N6-(dihydrolipoyl)lysine. Succinyl-CoA + Enzyme N6-(dihydrolipoyl)lysine <=> CoA + [Dihydrolipoyllysine-residue succinyltransferase] S-succinyldihydrolipoyllysine (R02570, EC 2.3.1.61). Catalysed by 2-oxoglutarate dehydrogenase E2 component (dihydrolipoamide succinyltransferase): odhB (HUB92_06555).
6) Enzyme N6-(dihydrolipoyl)lysine <=> Enzyme N6-(lipoyl)lysine. Enzyme N6-(dihydrolipoyl)lysine + NAD+ <=> Enzyme N6-(lipoyl)lysine + NADH + H+ (R07618, EC 1.8.1.4). Catalysed by dihydrolipoyl dehydrogenase: lpdA (HUB92_01110), lpdA (HUB92_05680).
7) Succinyl-CoA <=> Succinate. ATP + Succinate + CoA <=> ADP + Orthophosphate + Succinyl-CoA (R00405, EC 6.2.1.5). Catalysed by succinyl-CoA synthetase alpha subunit: sucD (HUB92_03380); succinyl-CoA synthetase beta subunit: sucC (HUB92_03375).
8) Succinate <=> Fumarate. Quinone + Succinate <=> Hydroquinone + Fumarate (R02164, EC 1.3.5.1). Catalysed by succinate dehydrogenase flavoprotein subunit: HUB92_00820; succinate dehydrogenase iron-sulfur subunit: HUB92_05795; succinate dehydrogenase cytochrome b subunit: sdhC (HUB92_03310); succinate dehydrogenase membrane anchor subunit: sdhD (HUB92_03305).
9) Fumarate <=> (S)-Malate. (S)-Malate <=> Fumarate + H2O (R01082, EC 4.2.1.2). Catalysed by fumarate hydratase, class II: fumC (HUB92_00185).
10) (S)-Malate <=> Oxaloacetate. (S)-Malate + NAD+ <=> Oxaloacetate + NADH + H+ (R00342, EC 1.1.1.37). Catalysed by malate dehydrogenase: mdh (HUB92_04540).

## Reaction sequence 3
1) 5-Phospho-alpha-D-ribose 1-diphosphate + L-Glutamine <=> 5-Phosphoribosylamine. 5-Phosphoribosylamine + Diphosphate + L-Glutamate <=> L-Glutamine + 5-Phospho-alpha-D-ribose 1-diphosphate + H2O (R01072, EC 2.4.2.14). Catalysed by amidophosphoribosyltransferase: HUB92_04455.
2) 5-Phosphoribosylamine <=> 5'-Phosphoribosylglycinamide. ATP + 5-Phosphoribosylamine + Glycine <=> ADP + Orthophosphate + 5'-Phosphoribosylglycinamide (R04144, EC 6.3.4.13). Catalysed by phosphoribosylamine---glycine ligase: purD (HUB92_02230).
3) 5'-Phosphoribosylglycinamide <=> 5'-Phosphoribosyl-N-formylglycinamide. 10-Formyltetrahydrofolate + 5'-Phosphoribosylglycinamide <=> Tetrahydrofolate + 5'-Phosphoribosyl-N-formylglycinamide (R04325, EC 2.1.2.2). Catalysed by phosphoribosylglycinamide formyltransferase 1: HUB92_05615.
4) 5'-Phosphoribosyl-N-formylglycinamide <=> 2-(Formamido)-N1-(5'-phosphoribosyl)acetamidine. ATP + 5'-Phosphoribosyl-N-formylglycinamide + L-Glutamine + H2O <=> ADP + Orthophosphate + 2-(Formamido)-N1-(5'-phosphoribosyl)acetamidine + L-Glutamate (R04463, EC 6.3.5.3). Catalysed by phosphoribosylformylglycinamidine synthase subunit PurQ / glutaminase: HUB92_04005; phosphoribosylformylglycinamidine synthase subunit PurSL: HUB92_02850.
5) 2-(Formamido)-N1-(5'-phosphoribosyl)acetamidine <=> Aminoimidazole ribotide. ATP + 2-(Formamido)-N1-(5'-phosphoribosyl)acetamidine <=> ADP + Orthophosphate + Aminoimidazole ribotide (R04208, EC 6.3.3.1). Catalysed by phosphoribosylformylglycinamidine cyclo-ligase: HUB92_04035.
6) Aminoimidazole ribotide <=> 5-Carboxyamino-1-(5-phospho-D-ribosyl)imidazole. ATP + Aminoimidazole ribotide + HCO3- <=> ADP + Orthophosphate + 5-Carboxyamino-1-(5-phospho-D-ribosyl)imidazole (R07404, EC 6.3.4.18). Catalysed by 5-(carboxyamino)imidazole ribonucleotide synthase: HUB92_04635.
7) 5-Carboxyamino-1-(5-phospho-D-ribosyl)imidazole <=> 1-(5-Phospho-D-ribosyl)-5-amino-4-imidazolecarboxylate (R07405, EC 5.4.99.18). Catalysed by 5-(carboxyamino)imidazole ribonucleotide mutase: purE (HUB92_02880).
8) 1-(5-Phospho-D-ribosyl)-5-amino-4-imidazolecarboxylate <=> 1-(5'-Phosphoribosyl)-5-amino-4-(N-succinocarboxamide)-imidazole. ATP + 1-(5-Phospho-D-ribosyl)-5-amino-4-imidazolecarboxylate + L-Aspartate <=> ADP + Orthophosphate + 1-(5'-Phosphoribosyl)-5-amino-4-(N-succinocarboxamide)-imidazole (R04591, EC 6.3.2.6). Catalysed by phosphoribosylaminoimidazole-succinocarboxamide synthase: HUB92_04030.
9) 1-(5'-Phosphoribosyl)-5-amino-4-(N-succinocarboxamide)-imidazole <=> 1-(5'-Phosphoribosyl)-5-amino-4-imidazolecarboxamide. 1-(5'-Phosphoribosyl)-5-amino-4-(N-succinocarboxamide)-imidazole <=> Fumarate + 1-(5'-Phosphoribosyl)-5-amino-4-imidazolecarboxamide (R04559, EC 4.3.2.2). Catalysed by adenylosuccinate lyase: HUB92_05510.
10) 1-(5'-Phosphoribosyl)-5-amino-4-imidazolecarboxamide <=> 1-(5'-Phosphoribosyl)-5-formamido-4-imidazolecarboxamide. 10-Formyltetrahydrofolate + 1-(5'-Phosphoribosyl)-5-amino-4-imidazolecarboxamide <=> Tetrahydrofolate + 1-(5'-Phosphoribosyl)-5-formamido-4-imidazolecarboxamide (R04560, EC 2.1.2.3). Catalysed by phosphoribosylaminoimidazolecarboxamide formyltransferase / IMP cyclohydrolase: purH (HUB92_05110).
11) 1-(5'-Phosphoribosyl)-5-formamido-4-imidazolecarboxamide <=> IMP. IMP + H2O <=> 1-(5'-Phosphoribosyl)-5-formamido-4-imidazolecarboxamide (R01127, EC 3.5.4.10). Catalysed by phosphoribosylaminoimidazolecarboxamide formyltransferase / IMP cyclohydrolase: purH.

## Reaction sequence 4
1) ADP <=> dADP. dADP + Thioredoxin disulfide + H2O <=> Thioredoxin + ADP (R02017, EC 1.17.4.1). Catalysed by ribonucleoside-diphosphate reductase alpha chain: HUB92_06185; ribonucleoside-diphosphate reductase beta chain: HUB92_06275.
2) dADP <=> dATP. ATP + dADP <=> ADP + dATP (R01137, EC 2.7.4.6). Catalysed by nucleoside-diphosphate kinase: ndk (HUB92_03520).
3) New starting compound: GDP <=> dGDP. dGDP + Thioredoxin disulfide + H2O <=> GDP + Thioredoxin (R02019, EC 1.17.4.1). Catalysed by ribonucleoside-diphosphate reductase alpha chain: HUB92_06185; ribonucleoside-diphosphate reductase beta chain: HUB92_06275.
4) dGDP <=> dGTP. ATP + dGDP <=> ADP + dGTP (R01857, EC 2.7.4.6). Catalysed by nucleoside-diphosphate kinase: ndk.
5) New starting compound: CDP <=> dCDP. dCDP + Thioredoxin disulfide + H2O <=> Thioredoxin + CDP (R02024, EC 1.17.4.1). Catalysed by ribonucleoside-diphosphate reductase alpha chain: HUB92_06185; ribonucleoside-diphosphate reductase beta chain: HUB92_06275.
6) dCDP <=> dCTP. ATP + dCDP <=> ADP + dCTP (R02326, EC 2.7.4.6). Catalysed by nucleoside-diphosphate kinase: ndk.
7) New starting compound: UDP <=> dUDP. dUDP + Thioredoxin disulfide + H2O <=> Thioredoxin + UDP (R02018, EC 1.17.4.1). Catalysed by ribonucleoside-diphosphate reductase alpha chain: HUB92_06185; ribonucleoside-diphosphate reductase beta chain: HUB92_06275.
8) dUDP <=> dUTP. ATP + dUDP <=> ADP + dUTP (R02331, EC 2.7.4.6). Catalysed by nucleoside-diphosphate kinase: ndk.

## Reaction sequence 5
1) UDP <=> dUDP. Reaction R02018 (HUB92_06185, HUB92_06275), as in step 7 of reaction sequence 4.
2) dUDP <=> dUTP. Reaction R02331 (ndk), as in step 8 of reaction sequence 4.
3) dUTP <=> dUMP. dUTP + H2O <=> dUMP + Diphosphate (R02100, EC 3.6.1.23). Catalysed by dUTP diphosphatase: dut (HUB92_06410).
4) dUMP <=> dTMP. 5,10-Methylenetetrahydrofolate + dUMP + NADPH + H+ <=> Tetrahydrofolate + dTMP + NADP+ (R06613, EC 2.1.1.148). Catalysed by thymidylate synthase (FAD): HUB92_03455.
5) dTMP <=> dTDP. ATP + dTMP <=> ADP + dTDP (R02094, EC 2.7.4.9). Catalysed by dTMP kinase: HUB92_03160.
6) dTDP <=> dTTP. ATP + dTDP <=> ADP + dTTP (R02093, EC 2.7.4.6). Catalysed by nucleoside-diphosphate kinase: ndk.

## Reaction sequence 6
1) IMP <=> Xanthosine 5'-phosphate. IMP + NAD+ + H2O <=> Xanthosine 5'-phosphate + NADH + H+ (R01130, EC 1.1.1.205). Catalysed by IMP dehydrogenase: guaB (HUB92_06085).
2) Xanthosine 5'-phosphate <=> GMP. ATP + Xanthosine 5'-phosphate + Ammonia <=> AMP + Diphosphate + GMP (R01230, EC 6.3.5.2). Catalysed by GMP synthase (glutamine-hydrolysing): guaA (HUB92_06180). Alternatively: ATP + Xanthosine 5'-phosphate + L-Glutamine + H2O <=> AMP + Diphosphate + GMP + L-Glutamate (R01231, EC 6.3.5.2). Catalysed by GMP synthase (glutamine-hydrolysing): guaA.
3) GMP <=> GDP. ATP + GMP <=> ADP + GDP (R00332, EC 2.7.4.8). Catalysed by guanylate kinase: gmk (HUB92_00830).
4) GDP <=> GTP. ATP + GDP <=> ADP + GTP (R00330, EC 2.7.4.6). Catalysed by nucleoside-diphosphate kinase: ndk.

## Reaction sequence 7
1) UMP <=> UDP. ATP + UMP <=> ADP + UDP (R00158, EC 2.7.4.22). Catalysed by uridylate kinase: HUB92_00035, HUB92_06605.
2) UDP <=> UTP. ATP + UDP <=> ADP + UTP (R00156, EC 2.7.4.6). Catalysed by nucleoside-diphosphate kinase: ndk.
3) UTP <=> CTP. ATP + UTP + Ammonia <=> ADP + Orthophosphate + CTP (R00571, EC 6.3.4.2). Catalysed by CTP synthase: HUB92_01015. Alternatively: ATP + UTP + L-Glutamine + H2O <=> ADP + Orthophosphate + CTP + L-Glutamate (R00573, EC 6.3.4.2). Catalysed by CTP synthase: HUB92_01015.
4) CTP <=> CDP. ATP + CDP <=> ADP + CTP (R00570, EC 2.7.4.6). Catalysed by nucleoside-diphosphate kinase: ndk.

## Reaction sequence 8
1) IMP <=> N6-(1,2-Dicarboxyethyl)-AMP. GTP + IMP + L-Aspartate <=> GDP + Orthophosphate + N6-(1,2-Dicarboxyethyl)-AMP (R01135, EC 6.3.4.4). Catalysed by adenylosuccinate synthase: HUB92_00310.
2) N6-(1,2-Dicarboxyethyl)-AMP <=> AMP. N6-(1,2-Dicarboxyethyl)-AMP <=> Fumarate + AMP (R01083, EC 4.3.2.2). Catalysed by adenylosuccinate lyase: HUB92_05510.
3) AMP <=> ADP. ATP + AMP <=> 2 ADP (R00127, EC 2.7.4.3). Catalysed by adenylate kinase: HUB92_01745.
4) ADP <=> ATP. ATP + NDP <=> ADP + Nucleoside triphosphate (R00331, EC 2.7.4.6). Catalysed by nucleoside-diphosphate kinase: ndk.

## Reaction sequence 9
1) Octanoyl-[acp] <=> [Lipoyl-carrier protein E2]-N6-octanoyl-L-lysine. Octanoyl-[acp] + Lipoyl-carrier protein E2 <=> [Lipoyl-carrier protein E2]-N6-octanoyl-L-lysine + Acyl-carrier protein (R12427, EC 2.3.1.181). Catalysed by lipoyl(octanoyl) transferase: lipB (HUB92_03990).
2) [Lipoyl-carrier protein E2]-N6-octanoyl-L-lysine <=> Enzyme N6-(dihydrolipoyl)lysine. [Lipoyl-carrier protein E2]-N6-octanoyl-L-lysine + [Fe-S] cluster scaffold protein carrying a [4Fe-4S]2+ cluster + 2 S-Adenosyl-L-methionine + 2 Reduced [2Fe-2S] ferredoxin + 8 H+ <=> Enzyme N6-(dihydrolipoyl)lysine + [Fe-S] cluster scaffold protein + 2 Hydrogen sulfide + 4 Fe2+ + 2 L-Methionine + 2 5'-Deoxyadenosine + 2 Oxidized [2Fe-2S] ferredoxin (R12423, EC 2.8.1.8). Catalysed by lipoyl synthase: lipA (HUB92_00645).
3) From the substrate of step 1: Octanoyl-[acp] <=> [Glycine cleavage system H]-N6-octanoyl-L-lysine. Octanoyl-[acp] + Glycine cleavage system H <=> [Glycine cleavage system H]-N6-octanoyl-L-lysine + Acyl-carrier protein (R12428, EC 2.3.1.181). Catalysed by lipoyl(octanoyl) transferase: lipB.
4) [Glycine cleavage system H]-N6-octanoyl-L-lysine <=> Dihydrolipoylprotein. [Glycine cleavage system H]-N6-octanoyl-L-lysine + [Fe-S] cluster scaffold protein carrying a [4Fe-4S]2+ cluster + 2 S-Adenosyl-L-methionine + 2 Reduced [2Fe-2S] ferredoxin + 8 H+ <=> Dihydrolipoylprotein + [Fe-S] cluster scaffold protein + 2 Hydrogen sulfide + 4 Fe2+ + 2 L-Methionine + 2 5'-Deoxyadenosine + 2 Oxidized [2Fe-2S] ferredoxin (R12424, EC 2.8.1.8). Catalysed by lipoyl synthase: lipA.

## Reaction sequence 10
1) Phosphatidate <=> CDP-diacylglycerol. CTP + Phosphatidate <=> Diphosphate + CDP-diacylglycerol (R01799, EC 2.7.7.41). Catalysed by phosphatidate cytidylyltransferase: HUB92_00055.
2) CDP-diacylglycerol <=> Phosphatidylserine. CDP-diacylglycerol + L-Serine <=> CMP + Phosphatidylserine (R01800, EC 2.7.8.8). Catalysed by CDP-diacylglycerol---serine O-phosphatidyltransferase: HUB92_04165.
3) Phosphatidylserine <=> Phosphatidylethanolamine. Phosphatidylserine <=> Phosphatidylethanolamine + CO2 (R02055, EC 4.1.1.65). Catalysed by phosphatidylserine decarboxylase: HUB92_04170.

## Reaction sequence 11
1) L-Glutamate <=> gamma-L-Glutamyl-L-cysteine. ATP + L-Glutamate + L-Cysteine <=> ADP + Orthophosphate + gamma-L-Glutamyl-L-cysteine (R00894, EC 6.3.2.2). Catalysed by glutamate---cysteine ligase: gshA (HUB92_03500).
2) gamma-L-Glutamyl-L-cysteine <=> Glutathione. ATP + gamma-L-Glutamyl-L-cysteine + Glycine <=> ADP + Orthophosphate + Glutathione (R00497, EC 6.3.2.3). Catalysed by glutathione synthase: gshB (HUB92_01125).

## Reaction sequence 12
1) (S)-Malate <=> Pyruvate + CO2. (S)-Malate + NADP+ <=> Pyruvate + CO2 + NADPH + H+ (R00216, EC 1.1.1.40). Catalysed by malate dehydrogenase (oxaloacetate-decarboxylating)(NADP+): HUB92_00205.
2) Pyruvate <=> Phosphoenolpyruvate. ATP + Pyruvate + Orthophosphate <=> AMP + Phosphoenolpyruvate + Diphosphate (R00206, EC 2.7.9.1). Catalysed by pyruvate, orthophosphate dikinase: HUB92_01895.

## Reaction sequence 13
1) L-Proline <=> (S)-1-Pyrroline-5-carboxylate. L-Proline + Quinone <=> (S)-1-Pyrroline-5-carboxylate + Hydroquinone (R01253, EC 1.5.5.2). Catalysed by RHH-type transcriptional regulator, proline utilization regulon repressor / proline dehydrogenase / delta 1-pyrroline-5-carboxylate dehydrogenase: putA (HUB92_06000).
2) (S)-1-Pyrroline-5-carboxylate <=> L-Glutamate 5-semialdehyde. L-Glutamate 5-semialdehyde <=> (S)-1-Pyrroline-5-carboxylate + H2O (R03314). Non-enzymatic.
3) L-Glutamate 5-semialdehyde <=> L-Glutamate. L-Glutamate 5-semialdehyde + NADP+ + H2O <=> L-Glutamate + NADPH + H+ (R13148, EC 1.2.1.88). Catalysed by RHH-type transcriptional regulator, proline utilization regulon repressor / proline dehydrogenase / delta 1-pyrroline-5-carboxylate dehydrogenase: putA.

## Reaction sequence 14 (genes listed for only part of it)
1) CO2 + D-Ribulose 1,5-bisphosphate <=> 3-Phospho-D-glycerate. Reaction R00024.
2) 3-Phospho-D-glycerate <=> 3-Phospho-D-glyceroyl phosphate. ATP + 3-Phospho-D-glycerate <=> ADP + 3-Phospho-D-glyceroyl phosphate (R01512, EC 2.7.2.3). Catalysed by phosphoglycerate kinase: HUB92_03590.
3) 3-Phospho-D-glyceroyl phosphate <=> D-Glyceraldehyde 3-phosphate. D-Glyceraldehyde 3-phosphate + Orthophosphate + NAD+ <=> 3-Phospho-D-glyceroyl phosphate + NADH + H+ (R01061, EC 1.2.1.12). Catalysed by glyceraldehyde 3-phosphate dehydrogenase (phosphorylating): HUB92_00920.
4) D-Glyceraldehyde 3-phosphate <=> Glycerone phosphate (R01015, EC 5.3.1.1). Catalysed by triosephosphate isomerase (TIM): HUB92_06070.
5) D-Glyceraldehyde 3-phosphate + Glycerone phosphate <=> D-Fructose 1,6-bisphosphate. D-Fructose 1,6-bisphosphate <=> Glycerone phosphate + D-Glyceraldehyde 3-phosphate (R01068, EC 4.1.2.13). Catalysed by fructose-bisphosphate aldolase, class I: HUB92_03230.
6) D-Fructose 1,6-bisphosphate <=> D-Fructose 6-phosphate. D-Fructose 1,6-bisphosphate + H2O <=> D-Fructose 6-phosphate + Orthophosphate (R00762, EC 3.1.3.11). Catalysed by fructose-1,6-bisphosphatase II: glpX (HUB92_01885).
7) D-Fructose 6-phosphate + D-Glyceraldehyde 3-phosphate <=> D-Erythrose 4-phosphate + D-Xylulose 5-phosphate (R01067, EC 2.2.1.1). Catalysed by transketolase: tkt (HUB92_00615).
8) D-Erythrose 4-phosphate + Glycerone phosphate <=> Sedoheptulose 1,7-bisphosphate. Sedoheptulose 1,7-bisphosphate <=> Glycerone phosphate + D-Erythrose 4-phosphate (R01829, EC 4.1.2.13). Catalysed by fructose-bisphosphate aldolase, class I: HUB92_03230.
9) From the product of step 7: D-Erythrose 4-phosphate + D-Fructose 6-phosphate <=> Sedoheptulose 7-phosphate + D-Glyceraldehyde 3-phosphate. Sedoheptulose 7-phosphate + D-Glyceraldehyde 3-phosphate <=> D-Erythrose 4-phosphate + D-Fructose 6-phosphate (R08575, EC 2.2.1.2). Catalysed by transaldolase: fsa (HUB92_06525).
10) From the product of step 8: Sedoheptulose 1,7-bisphosphate <=> Sedoheptulose 7-phosphate. Reaction R01845.
11) Sedoheptulose 7-phosphate + D-Glyceraldehyde 3-phosphate <=> D-Ribose 5-phosphate + D-Xylulose 5-phosphate (R01641, EC 2.2.1.1). Catalysed by transketolase: tkt.
12) D-Ribose 5-phosphate <=> D-Ribulose 5-phosphate. Reaction R01056.
13) From the product of step 11: D-Xylulose 5-phosphate <=> D-Ribulose 5-phosphate. D-Ribulose 5-phosphate <=> D-Xylulose 5-phosphate (R01529, EC 5.1.3.1). Catalysed by ribulose-phosphate 3-epimerase: HUB92_01990.
14) D-Ribulose 5-phosphate <=> D-Ribulose 1,5-bisphosphate. Reaction R01523.

## Reaction sequence 15
1) L-Aspartate <=> 4-Phospho-L-aspartate. ATP + L-Aspartate <=> ADP + 4-Phospho-L-aspartate (R00480, EC 2.7.2.4). Catalysed by aspartate kinase: HUB92_04850.
2) 4-Phospho-L-aspartate <=> L-Aspartate 4-semialdehyde. L-Aspartate 4-semialdehyde + Orthophosphate + NADP+ <=> 4-Phospho-L-aspartate + NADPH + H+ (R02291, EC 1.2.1.11). Catalysed by aspartate-semialdehyde dehydrogenase: HUB92_04885.

This pathway is Metabolic pathways - Wolbachia endosymbiont of Wiebesia pumilae.
KEGG pathway wew01100
Class: Pathway map
